# Cardiolipin Biosynthesis CL(13:0/i-19:0/20:0/20:0) (SMP0272947)

Organism: Mus musculus
Category: Metabolite Pathway / Metabolic

## Reactions among these elements
1. Dihydroxyacetone phosphate + NADH => Glycerol 3-phosphate + NAD; enzyme: Glycerol-3-phosphate dehydrogenase [NAD(+)], cytoplasmic (Gpd1)

## Proteins
Glycerol-3-phosphate dehydrogenase [NAD(+)], cytoplasmic (Gpd1, P13707); Glycerol-3-phosphate dehydrogenase [NAD(+)], cytoplasmic (Gpd1, Q5DTS5); 1-Acyl-sn-glycerol-3-phosphate acyltransferase epsilon (Agpat5, Q9D1E8); 1-acyl-sn-glycerol-3-phosphate acyltransferase epsilon (Agpat5, Q8CGN6); Phosphatidate cytidylyltransferase 2 (Cds2, Q99L43); Phosphatidate cytidylyltransferase 2 (Cds2, Q6NSU1); CDP-diacylglycerol--glycerol-3-phosphate 3-phosphatidyltransferase, mitochondrial (Pgs1, Q8BHF7); CDP-diacylglycerol--glycerol-3-phosphate 3-phosphatidyltransferase, mitochondrial (Pgs1, Q8R4R7); Phosphatidylglycerophosphatase and protein-tyrosine phosphatase 1 (Ptpmt1, Q66GT5); Phosphatidylglycerophosphatase and protein-tyrosine phosphatase 1 (Ptpmt1, Q9D622); Glycerol-3-phosphate acyltransferase; Cardiolipin synthase

## Genes in the diagram
Gpam, Crls1

## Metabolites
CDP-DG(20:0/20:0); Coenzyme A; Cytidine monophosphate; Cytidine triphosphate; Dihydroxyacetone phosphate; Glycerol 3-phosphate; Hydrogen Ion; Isononadecanoyl-CoA; NAD; NADH; PG(16:0/16:0); Phosphate; Pyrophosphate; Tridecanoyl-CoA; Water

## Summary
Cardiolipin (CL) is an important component of the inner mitochondrial membrane where it constitutes about 20% of the total lipid composition. It is essential for the optimal function of numerous enzymes that are involved in mitochondrial energy metabolism (Wikipedia). Cardiolipin biosynthesis occurs mainly in the mitochondria, but there also exists an alternative synthesis route for CDP-diacylglycerol that takes place in the endoplasmic reticulum. This second route may supplement this pathway. All membrane-localized enzymes are coloured dark green in the image. First, dihydroxyacetone phosphate (or glycerone phosphate) from glycolysis is used by the cytosolic enzyme glycerol-3-phosphate dehydrogenase [NAD(+)] to synthesize sn-glycerol 3-phosphate. Second, the mitochondrial outer membrane enzyme glycerol-3-phosphate acyltransferase esterifies an acyl-group to the sn-1 position of sn-glycerol 3-phosphate to form 1-acyl-sn-glycerol 3-phosphate (lysophosphatidic acid or LPA). Third, the enzyme 1-acyl-sn-glycerol-3-phosphate acyltransferase converts LPA into phosphatidic acid (PA or 1,2-diacyl-sn-glycerol 3-phosphate) by esterifying an acyl-group to the sn-2 position of the glycerol backbone. PA is then transferred to the inner mitochondrial membrane to continue cardiolipin synthesis. Fourth, magnesium-dependent phosphatidate cytidylyltransferase catalyzes the conversion of PA into CDP-diacylglycerol. Fifth, CDP-diacylglycerol--glycerol-3-phosphate 3-phosphatidyltransferase synthesizes phosphatidylglycerophosphate (PGP). Sixth, phosphatidylglycerophosphatase and protein-tyrosine phosphatase dephosphorylates PGP to form phosphatidylglycerol (PG). Last, cardiolipin synthase catalyzes the synthesis of cardiolipin by transferring a phosphatidyl group from a second CDP-diacylglycerol to PG. It requires a divalent metal cation cofactor.

## References
PMID 3027100, PMID 3755721, PMID 3015943, PMID 1721057, PMID 16682971, PMID 16141072